# Exopolysaccharide biosynthesis - Treponema pallidum subsp. pertenue Gauthier
KEGG pathway tpg00543
Organism: Treponema pallidum subsp. pertenue Gauthier (Prokaryotes > Bacteria > Spirochaetota > Treponema)
Projected from a reference pathway through KEGG orthologs, so not all of it need apply to this organism.
Class: Metabolism > Glycan biosynthesis and metabolism

Extracellular polysaccharides or exopolysaccharides (EPS) are diverse macromolecules synthesized by microorganisms and secreted into the surrounding environment. Major parts of biofilms for bacterial communities are formed by exopolysaccharides, such as colonic acid, alginate, Psl polysaccharide, poly-N-acetyl-glucosamine and vibrio polysaccharide. Other examples of EPSs include amylovoran and stewartan in plant-pathogenic bacteria, as well as industrially used xanthan.

## Genes
- algI (TPEGAU_0566): alginate O-acetylation protein [K19294]
